Cecum.out.p_ctg.gfa.seq.fa.len.linear.fa.bin.762 (ParkinsonLab/ChickenGIT_modeling): L-asparagine biosynthesis III (tRNA-dependent)
Organism: an organism or community that the file does not name
5 reactions and 4 genes.

reaction | equation | compartment | EC | gene rule | PMID
rxn00189_c0: L-Glutamine amidohydrolase | H2O + L-Glutamine => NH3 + L-Glutamate | cytosol | 3.5.1.38, 3.5.1.2 | - | -
rxn01153_c0: D-Glutamine amidohydrolase | H2O + D-Glutamine => NH3 + D-Glutamate | cytosol | 3.5.1.38, 3.5.1.2 | - | -
rxn06936_c0: L-Aspartate:tRNA(Asp) ligase (AMP-forming) | ATP + L-Aspartate + tRNA(Asp) <=> PPi + H+ + AMP + L-Aspartyl-tRNA(Asp) | cytosol | 6.1.1.23 | sequence_2_242962_244713 or sequence_2_528192_529943 | -
rxn06433_c0: L-Aspartate:tRNAAsn ligase (AMP-forming) | ATP + L-Aspartate + tRNA(Asn) => PPi + H+ + AMP + Asp-tRNA(Asn) | cytosol | 6.1.1.23 | sequence_2_242962_244713 or sequence_2_528192_529943 | -
rxn90115_c0: asparaginyl-tRNA synthase (glutamine-hydrolysing) | 2 H2O + ATP + L-Glutamine + Asp-tRNA(Asn) => Phosphate + 2 H+ + ADP + L-Glutamate + L-Asparagine + tRNA(Asn) | cytosol | 6.3.5.6 | sequence_1_345723_347180 and sequence_1_347204_348631 | -

Genes: sequence_2_242962_244713, sequence_2_528192_529943, sequence_1_345723_347180, sequence_1_347204_348631